A KEGG organism pathway
Organism: Lacinutrix sp. 5H-3-7-4 (Prokaryotes > Bacteria > Bacteroidota > Lacinutrix)
Genes are placed on KEGG's reference pathway by orthology. The organism may not use every step.
Only part of this genome's gene assignments is listed here.

Genes
* Lacal_0685: N(4)-(beta-N-acetylglucosaminyl)-L-asparaginase [K01444; EC 3.5.1.26]

Name of this pathway: Other glycan degradation - Lacinutrix sp. 5H-3-7-4
KEGG pathway lan00511
Class: Metabolism > Glycan biosynthesis and metabolism
